Cardiolipin Biosynthesis CL(14:1(11Z)/15:0/15:0/26:0) (PW009700)

Organism: Saccharomyces cerevisiae S288C
Source: YMDB

Reactions of these enzymes among the pathway's metabolites
1. PA(14:1(11Z)/15:0) + Hydrogen Ion + Cytidine triphosphate => Pyrophosphate + CDP-DG(14:1(11Z)/15:0); enzyme: Phosphatidate cytidylyltransferase (CDS1), Phosphatidate cytidylyltransferase, mitochondrial (TAM41)
2. CDP-DG(14:1(11Z)/15:0) + Glycerol 3-phosphate => PGP(16:0/16:0) + Hydrogen Ion + Cytidine monophosphate; enzyme: CDP-diacylglycerol--glycerol-3-phosphate 3-phosphatidyltransferase (PGS1)
3. PGP(16:0/16:0) + water => phosphate + PG(16:0/16:0); enzyme: Phosphatidylglycerophosphatase GEP4, mitochondrial (GEP4)
4. PG(16:0/16:0) + CDP-DG(15:0/26:0) => Cytidine monophosphate + Hydrogen Ion + CL(14:1(11Z)/15:0/15:0/26:0); enzyme: Cardiolipin synthase (CRD1)
5. CL(14:1(11Z)/15:0/15:0/26:0) => 1-MLCL(0:0/15:0/15:0/26:0); enzyme: Cld1p (N1P9W4)
6. 2-MLCL(15:0/15:0/26:0/0:0) => CL(14:1(11Z)/15:0/15:0/26:0); enzyme: Taz1p (N1NWI7)

Proteins
Probable 1-acyl-sn-glycerol-3-phosphate acyltransferase (SLC1, YDL052C, P33333); Glycerol-3-phosphate O-acyltransferase 1 (GPT1, YBL011W, P32784); Glycerol-3-phosphate O-acyltransferase 2 (GPT2, YKR067W, P36148); Lysophospholipid acyltransferase (ALE1, YOR175C, Q08548); CDP-diacylglycerol--glycerol-3-phosphate 3-phosphatidyltransferase (PGS1, YCL004W, P25578); Phosphatidate cytidylyltransferase (CDS1, YBR029C, P38221); Cardiolipin synthase (CRD1, YDL142C, Q07560); Lipase 5 (TGL5, YOR081C, Q12043); Lipase 4 (TGL4, YKR089C, P36165); Phosphatidylglycerophosphatase GEP4, mitochondrial (GEP4, YHR100C, P38812); Taz1p (N1NWI7); Cld1p (N1P9W4); Mitochondrial distribution and morphology protein 35 (MDM35, YKL053C-A, O60200); Mitochondrial distribution and morphology protein 10 (MDM10, YAL010C, P18409); Maintenance of mitochondrial morphology protein 1 (MMM1, YLL006W, P41800); Mitochondrial distribution and morphology protein 34 (MDM34, YGL219C, P53083); Phosphatidate cytidylyltransferase, mitochondrial (TAM41, YGR046W, P53230); Protein UPS1, mitochondrial (UPS1, YLR193C, Q05776); Lysophosphatidic acid:oleoyl-CoA acyltransferase 1 (LOA1, YPR139C, Q06508); Mitochondrial distribution and morphology protein 12 (MDM12, YOL009C, Q92328)

Metabolites
Coenzyme A; Glycerol 3-phosphate; Pyrophosphate; LPA(16:0/0:0); Cytidine triphosphate; Palmityl-CoA; Dihydroxyacetone phosphate; Cytidine monophosphate; NADPH; NADP; hexadec-2-enoyl-CoA; palmitoyl-CoA; hydron; water; phosphate; PA(16:0/16:1(9Z)); CL(14:1(11Z)/15:0/15:0/26:0); 1-MLCL(0:0/15:0/15:0/26:0); 2-MLCL(15:0/15:0/26:0/0:0); CDP-DG(14:1(11Z)/15:0); CDP-DG(15:0/26:0); PA(14:1(11Z)/15:0); PGP(16:0/16:0); PG(16:0/16:0); Glycerone phosphate